2,3-dihydroxybenzoate biosynthesis in an organism or community that the file does not name
Subsystem of output_orthofinder_from_UTI89 (PaulineGHG/aucomana), a genome-scale metabolic model of an organism or community that the file does not name. It holds 3 reactions and 5 genes.

1. menaquinone-specific isochorismate synthase (ISOCHORSYN-RXN)
   chorismate <-> isochorismate  (cytosol)
   Genes: (LF82_1315) or (LF82_0565)

2. 2,3-dihydro-2,3-dihydroxybenzoate synthetase, isochroismatase (ISOCHORMAT-RXN)
   H2O + isochorismate -> pyruvate + (2S,3S)-2,3-dihydroxy-2,3-dihydrobenzoate  (cytosol)
   Genes: (LF82_0564) or (LF82_2050)

3. 2,3-dihydro-2,3-dihydroxybenzoate (DHBDEHYD-RXN)
   (2S,3S)-2,3-dihydroxy-2,3-dihydrobenzoate + NAD+ -> 2,3-dihydroxybenzoate + NADH + H+  (cytosol)
   Genes: LF82_0563

Genes: LF82_0563, LF82_0564, LF82_2050, LF82_1315, LF82_0565